Clostridium_sp__ASF356_SEED_model (gregmedlock/bagm): Reactions with no subsystem (part 1 of 2)
Organism: Clostridium sp. MD294
293 reactions and 185 genes.

- H2O + N-Acyl-L-aspartate ⇌ L-Aspartate + Carboxylic acid in the cytosol_0. N-Acyl-L-aspartate amidohydrolase (EC 3.5.1.15), encoded by fig|97138.36.peg.1469.
- H2O + gly-asp-L ⇌ Glycine + L-Aspartate in the cytosol_0. aminopeptidase (EC 3.4.13.18), encoded by fig|97138.36.peg.1690 or fig|97138.36.peg.2385.
- H2O + Gly-Phe ⇌ Glycine + L-Phenylalanine in the cytosol_0. Gly-Phe aminopeptidase (EC 3.4.11.2), encoded by fig|97138.36.peg.1690 or fig|97138.36.peg.2385.
- H2O + L-alanylglycine ⇌ Glycine + L-Alanine in the cytosol_0. aminopeptidase (EC 3.4.13.18), encoded by fig|97138.36.peg.2385 or fig|97138.36.peg.1690.
- H2O + Gly-Tyr ⇌ Glycine + L-Tyrosine in the cytosol_0. Gly-Try aminopeptidase (EC 3.4.11.2), encoded by fig|97138.36.peg.1690 or fig|97138.36.peg.2385.
- H2O + Gly-Gln ⇌ Glycine + L-Glutamine in the cytosol_0. aminopeptidase (EC 3.4.13.18), encoded by fig|97138.36.peg.1690 or fig|97138.36.peg.2385.
- H2O + Gly-Cys ⇌ Glycine + L-Cysteine in the cytosol_0. Gly-Cys aminopeptidase (EC 3.4.11.2), encoded by fig|97138.36.peg.1690 or fig|97138.36.peg.2385.
- H2O + gly-glu-L ⇌ L-Glutamate + Glycine in the cytosol_0. methionyl aminopeptidase, encoded by fig|97138.36.peg.1690 or fig|97138.36.peg.2385.
- ATP + L-Glutamate + 10-Formyltetrahydrofolate → ADP + Phosphate + H+ + 10-Formyl-THF-L-glutamate in the cytosol_0. 10-Formyltetrahydrofolate:L-glutamate ligase (ADP-forming) (EC 6.3.2.12, 6.3.2.17), encoded by fig|97138.36.peg.2242 and fig|97138.36.peg.2242.
- H2O + ala-L-glu-L ⇌ L-Glutamate + L-Alanine in the cytosol_0. methionyl aminopeptidase, encoded by fig|97138.36.peg.1690 or fig|97138.36.peg.2385.
- 2-Oxoglutarate + 4-Hydroxy-L-glutamate ⇌ L-Glutamate + 4-Hydroxy-2-oxoglutarate in the cytosol_0. 4-Hydroxy-L-glutamate:2-oxoglutarate aminotransferase (EC 2.6.1.23), encoded by fig|97138.36.peg.624 or fig|97138.36.peg.2499 or fig|97138.36.peg.518 or fig|97138.36.peg.1995.
- L-Glutamate + H+ + L-3-Cyanoalanine → H2O + CO2 + gamma-Glutamyl-3-aminopropiononitrile in the cytosol_0. gamma glutamyltranspeptidase family protein (EC 2.3.2.2), encoded by fig|97138.36.peg.1855.
- ATP + L-Glutamate + H+ ⇌ ADP + L-Glutamyl 1-phosphate in the cytosol_0. ATP:L-glutamate 1-phosphotransferase (EC 2.7.2.13), encoded by fig|97138.36.peg.2684.
- 0.00180606 Bactoprenyl diphosphate + 0.216753 L-Serine + Protein biosynthesis + 0.00180606 Peptidoglycan polymer (n subunits) + 0.11104 L-Tyrosine + 0.00793966 Zn2+ + 0.056954 L-Cysteine + 0.00180606 Stearoyllipoteichoic acid (n=24), linked, unsubstituted + 0.00180606 Anteisoheptadecanoyllipoteichoic acid (n=24), linked, N-acetyl-D-glucosamine + DNA replication + 0.00858713 Anteisoheptadecanoylcardiolipin (B. subtilis) + 0.323695 L-Lysine + 41.257 H+ + 0.00858713 Stearoylcardiolipin (B. subtilis) + 0.00180606 tcam + 0.00793966 2-Demethylmenaquinone 8 + 0.0082406 dCTP + 0.00793966 S-Adenosyl-L-methionine + 0.409331 Glycine + 0.0082406 dGTP + 0.0261242 CTP + 0.00858713 phosphatidylethanolamine dioctadecanoyl + 0.00793966 Fe2+ + 0.00793966 NADP + 0.0544956 L-Tryptophan + 0.00180606 Isoheptadecanoyllipoteichoic acid (n=24), linked, glucose substituted + 0.00793966 Cu2+ + 0.00858713 Phosphatidylglycerol dioctadecanoyl + 0.00793966 Mn2+ + 0.00793966 Tetrahydrofolate + 0.00793966 Riboflavin + 0.00793966 5-Methyltetrahydrofolate + 0.00793966 Menaquinone 8 + 0.00793966 Ca2+ + 0.00180606 Isoheptadecanoyllipoteichoic acid (n=24), linked, D-alanine substituted + 0.00793966 Pyridoxal phosphate + 0.00793966 ACP + 0.00180606 Anteisoheptadecanoyllipoteichoic acid (n=24), linked, D-alanine substituted + 0.00180606 glycerol teichoic acid (n=45), linked, D-ala substituted + 0.186842 L-Threonine + 0.00793966 NAD + 0.00180606 glycerol teichoic acid (n=45), linked, glucose substituted + 0.161028 L-Proline + 0.00858713 Dianteisoheptadecanoylphosphatidylglycerol + 0.00793966 Heme + 0.00180606 Stearoyllipoteichoic acid (n=24), linked, glucose substituted + 0.0186382 TTP + 0.00793966 Siroheme + 0.00180606 glycerol teichoic acid (n=45), linked, unsubstituted + 0.00180606 Anteisoheptadecanoyllipoteichoic acid (n=24), linked, unsubstituted + 41.2914 ATP + 0.00858713 Dianteisoheptadecanoylphosphatidylethanolamine + 0.113498 L-Methionine + 0.00793966 Putrescine + 0.00793966 K+ + 0.00180606 Stearoyllipoteichoic acid (n=24), linked, D-alanine substituted + 0.00793966 Spermidine + 0.00793966 GSH + 0.0819482 L-Histidine + 0.00793966 FAD + 0.00793966 Cl- + 0.148326 L-Asparagine + 0.307716 L-Valine + 0.0282247 UTP + 0.0186382 dATP + 0.00180606 Stearoyllipoteichoic acid (n=24), linked, N-acetyl-D-glucosamine + 0.00793966 TPP + 0.00793966 10-Formyltetrahydrofolate + 0.261005 L-Glutamine + 0.00793966 Mg + 0.00180606 Isoheptadecanoyllipoteichoic acid (n=24), linked, unsubstituted + 0.34746 L-Leucine + 0.00180606 Anteisoheptadecanoyllipoteichoic acid (n=24), linked, glucose substituted + 0.00793966 Calomide + 0.00793966 Sulfate + 0.00793966 CoA + 0.267561 L-Alanine + RNA transcription + 0.261005 L-Glutamate + 0.270429 L-Isoleucine + 0.00858713 Isoheptadecanoylcardiolipin (B. subtilis) + 0.00858713 Diisoheptadecanoylphosphatidylethanolamine + 0.176189 L-Phenylalanine + 0.148326 L-Aspartate + 0.0424026 GTP + 0.00793966 Co2+ + 0.193398 L-Arginine + 0.00793966 Ubiquinone-8 + 0.00793966 fe3 + 0.00180606 Isoheptadecanoyllipoteichoic acid (n=24), linked, N-acetyl-D-glucosamine + 0.00858713 Diisoheptadecanoylphosphatidylglycerol → 41.2491 Phosphate + 0.00793966 Cobinamide + 0.00793966 apo-ACP + 0.00722423 Peptidoglycan polymer (n-1 subunits) + Biomass + 0.00793966 Dimethylbenzimidazole + 41.257 ADP + 45.354 H2O + 0.184904 PPi in the cytosol_0. GramPositiveBiomass auto biomass, no gene assigned.
- Undecaprenyl-diphospho-N-acetylmuramoyl--N-acetylglucosamine-L-ala-D-glu-meso-2-6-diaminopimeloyl-D-ala-D-ala + Peptidoglycan polymer (n-1 subunits) ⇌ Bactoprenyl diphosphate + Peptidoglycan polymer (n subunits) in the cytosol_0. Peptidoglycan subunit synthesis, encoded by fig|97138.36.peg.2004 or fig|97138.36.peg.1757.
- Peptidoglycan polymer (n-1 subunits) + Prenol-45n teichoic acid-glucose substituted → glycerol teichoic acid (n=45), linked, glucose substituted + H+ + Undecaprenylphosphate in the cytosol_0. Teichoic acid (glucose substituted) export (EC 3.6.3.40), encoded by unknown gene.
- Peptidoglycan polymer (n-1 subunits) + Prenol-45n teichoic acid-alanine substituted → H+ + Undecaprenylphosphate + glycerol teichoic acid (n=45), linked, D-ala substituted in the cytosol_0. Teichoic acid (D-alanine substituted) export (EC 3.6.3.40), encoded by unknown gene.
- Prenol-45n teichoic acid + Peptidoglycan polymer (n-1 subunits) → Undecaprenylphosphate + H+ + glycerol teichoic acid (n=45), linked, unsubstituted in the cytosol_0. Teichoic acid (unsubstituted) export (EC 3.6.3.40), encoded by unknown gene.
- H2O + ala-L-Thr-L ⇌ L-Alanine + L-Threonine in the cytosol_0. methionyl aminopeptidase, encoded by fig|97138.36.peg.2385 or fig|97138.36.peg.1690.
- H2O + Ala-Gln ⇌ L-Alanine + L-Glutamine in the cytosol_0. aminopeptidase (EC 3.4.13.18), encoded by fig|97138.36.peg.1690 or fig|97138.36.peg.2385.
- H2O + ala-L-asp-L ⇌ L-Alanine + L-Aspartate in the cytosol_0. aminopeptidase (EC 3.4.13.18), encoded by fig|97138.36.peg.1690 or fig|97138.36.peg.2385.
- H2O + Ala-His ⇌ L-Alanine + L-Histidine in the cytosol_0. aminopeptidase (EC 3.4.13.18), encoded by fig|97138.36.peg.2385 or fig|97138.36.peg.1690.
- H2O + H+ + met-L-ala-L ⇌ L-Alanine + L-Methionine in the cytosol_0. methionyl aminopeptidase, encoded by fig|97138.36.peg.1690 or fig|97138.36.peg.2385.
- H2O + Gly-Met ⇌ Glycine + L-Methionine in the cytosol_0. aminopeptidase (EC 3.4.13.18), encoded by fig|97138.36.peg.1690 or fig|97138.36.peg.2385.
- H2O + Gly-Leu ⇌ Glycine + L-Leucine in the cytosol_0. Gly-Leu aminopeptidase (EC 3.4.11.2), encoded by fig|97138.36.peg.1690 or fig|97138.36.peg.2385.
- H2O + Glycodeoxycholate ⇌ Glycine + Deoxycholate in the cytosol_0. Glycodeoxycholate amidohydrolase (EC 3.5.1.24), encoded by fig|97138.36.peg.2097 or fig|97138.36.peg.811 or fig|97138.36.peg.808 or fig|97138.36.peg.1923 or fig|97138.36.peg.1235 or fig|97138.36.peg.474 or fig|97138.36.peg.1758.
- H2O + gly-asn-L ⇌ Glycine + L-Asparagine in the cytosol_0. methionyl aminopeptidase, encoded by fig|97138.36.peg.1690 or fig|97138.36.peg.2385.
- H2O + Taurodeoxycholate ⇌ Taurine + Deoxycholate in the cytosol_0. Taurodeoxycholate amidohydrolase (EC 3.5.1.24), encoded by fig|97138.36.peg.811 or fig|97138.36.peg.2097 or fig|97138.36.peg.474 or fig|97138.36.peg.1758 or fig|97138.36.peg.1923 or fig|97138.36.peg.1235 or fig|97138.36.peg.808.
- H2O + 2 NAD + L-Histidinol ⇌ 2 NADH + 3 H+ + L-Histidine in the cytosol_0. L-Histidinol:NAD+ oxidoreductase (EC 1.1.1.23), encoded by fig|97138.36.peg.1590.
- ATP + L-Tyrosine + L-Cysteine + 1-deoxy-D-xylulose5-phosphate → H2O + CO2 + PPi + AMP + L-Alanine + 2 H+ + 4-Methyl-5--2-phosphoethyl-thiazole + 4-Hydroxy-benzylalcohol in the cytosol_0. thiazole phosphate synthesis, encoded by unknown genes and (fig|97138.36.peg.1345 or fig|97138.36.peg.2426) and unknown genes.
- H2O + Amide ⇌ NH3 + Carboxylic acid in the cytosol_0. rxn07056 (EC 3.5.1.1, 3.5.1.12, 3.5.1.19), encoded by fig|97138.36.peg.63.
- CoA + Myristoyl-ACP ⇌ Myristoyl-CoA + ACP in the cytosol_0. Acyl carrier protein acetyltransferase, encoded by fig|97138.36.peg.1811.
- H+ + Myristoyl-CoA + 1-tetradecanoyl-sn-glycerol 3-phosphate → CoA + 1,2-ditetradecanoyl-sn-glycerol 3-phosphate in the cytosol_0. myristoyl-1-acylglycerol-3-phosphate O-acyltransferase (EC 2.3.1.51), encoded by fig|97138.36.peg.2624.
- CTP + 1,2-ditetradecanoyl-sn-glycerol 3-phosphate ⇌ PPi + H+ + CDP-1,2-ditetradecanoylglycerol in the cytosol_0. CDP-diacylglycerol synthetase (n-C14:0) (EC 2.7.7.41), encoded by fig|97138.36.peg.2040.
- Glycerol-3-phosphate + CDP-1,2-ditetradecanoylglycerol ⇌ CMP + Phosphatidylglycerophosphate ditetradecanoyl in the cytosol_0. Phosphatidylglycerol synthase (n-C14:0) (EC 2.7.8.5), encoded by fig|97138.36.peg.242.
- CoA + H+ + Octodecanoyl-ACP ⇌ strcoa + ACP in the cytosol_0. stearyl-ACP:[acyl-carrier-protein] transferase (EC 2.3.1.3), encoded by fig|97138.36.peg.1811.
- H+ + strcoa + 1-octadecanoyl-sn-glycerol 3-phosphate → CoA + 1,2-dioctadecanoyl-sn-glycerol 3-phosphate in the cytosol_0. stearoyl-1-acylglycerol-3-phosphate O-acyltransferase (EC 2.3.1.51), encoded by fig|97138.36.peg.2624.
- CTP + 1,2-dioctadecanoyl-sn-glycerol 3-phosphate ⇌ PPi + H+ + CDP-1,2-dioctadecanoylglycerol in the cytosol_0. CDP-diacylglycerol synthetase (n-C18:0) (EC 2.7.7.41), encoded by fig|97138.36.peg.2040.
- Glycerol-3-phosphate + CDP-1,2-dioctadecanoylglycerol ⇌ CMP + Phosphatidylglycerophosphate dioctadecanoyl in the cytosol_0. Phosphatidylglycerol synthase (n-C18:0) (EC 2.7.8.5), encoded by fig|97138.36.peg.242.
- 1,2-dioctadecanoyl-sn-glycerol 3-phosphate + ADP → 1,2-Diacyl-sn-glycerol dioctadecanoyl + ATP in the cytosol_0. diacylglycerol kinase (n-C18:0) (EC 2.7.1.107), encoded by unknown gene.
- 1,2-Diacyl-sn-glycerol dioctadecanoyl + UDP-glucose → Monoglucosyl-1,2 distearoylglycerol + UDP in the cytosol_0. stearoyl-UDP-glucosyltransferase (monoglucosyl), encoded by unknown gene.
- Monoglucosyl-1,2 distearoylglycerol + UDP-glucose → UDP + Diglucosyl-1,2 distearoylglycerol in the cytosol_0. stearoyl-UDP-glucosyltransferase (diglucosyl), encoded by unknown gene.
- 24 CDPglycerol + Diglucosyl-1,2 distearoylglycerol → Stearoyllipoteichoic acid (n=24), linked, unsubstituted + 24 CMP + 24 H+ in the cytosol_0. stearoyl-lipoteichoic acid synthesis (n=24), linked, unsubstituted (EC 2.7.8.12), encoded by unknown gene.
- 24 D-Alanine + Stearoyllipoteichoic acid (n=24), linked, unsubstituted + 24 ATP → 24 AMP + Stearoyllipoteichoic acid (n=24), linked, D-alanine substituted + 24 PPi + 48 H+ in the cytosol_0. stearoyl-lipoteichoic acid synthesis (n=24), unlinked, D-alanine substituted, encoded by unknown gene.
- 24 UDP-N-acetylglucosamine + Stearoyllipoteichoic acid (n=24), linked, unsubstituted → 24 UDP + Stearoyllipoteichoic acid (n=24), linked, N-acetyl-D-glucosamine in the cytosol_0. stearoyl-lipoteichoic acid synthesis (n=24), linked, N-acetylglucosamine substituted (EC 2.7.8.-), encoded by unknown gene.
- 24 UDP-glucose + Stearoyllipoteichoic acid (n=24), linked, unsubstituted → Stearoyllipoteichoic acid (n=24), linked, glucose substituted + 24 UDP in the cytosol_0. stearoyl-lipoteichoic acid synthesis (n=24), linked, glucose substituted (EC 2.4.1.52), encoded by unknown gene.
- CoA + 2 H+ + 13-methyl-tetra-decanoyl-ACP ⇌ fa3coa + ACP in the cytosol_0. 13-methyl-tetra-decanoyl-ACP:[acyl-carrier-protein] transferase (EC 2.3.1.0), encoded by fig|97138.36.peg.1811.
- fa3coa + 1-isopentadecanoyl-sn-glycerol 3-phosphate → CoA + H+ + 1,2-diisopentadecanoyl-sn-glycerol 3-phosphate in the cytosol_0. isopentadecanoyl-1-acylglycerol-3-phosphate O-acyltransferase (EC 2.3.1.51), encoded by fig|97138.36.peg.2624.
- CTP + 1,2-diisopentadecanoyl-sn-glycerol 3-phosphate ⇌ PPi + H+ + CDP-1,2-diisopentadecanoylglycerol in the cytosol_0. isopentadecanoyl-phosphatidate cytidylyltransferase (EC 2.7.7.41), encoded by fig|97138.36.peg.2040.
- Glycerol-3-phosphate + CDP-1,2-diisopentadecanoylglycerol ⇌ CMP + Diisopentadecanoylphosphatidylglycerophosphate in the cytosol_0. isopentadecanoyl-CDPdiacylglycerol:sn-glycerol-3-phosphate 3-phosphatidyltransferase (EC 2.7.8.5), encoded by fig|97138.36.peg.242.
- 2-Methylbutyryl-CoA + ACP ⇌ CoA + H+ + 2-methylbutyryl-ACP in the cytosol_0. 2-methylbutanoyl-CoA:[acyl-carrier-protein] transferase (EC 2.3.1.0), encoded by fig|97138.36.peg.1811.
- Malonyl-acyl-carrierprotein- + 2-methylbutyryl-ACP → CO2 + ACP + 4-methyl-3-oxo-hexanoyl-ACP in the cytosol_0. 4-methyl-3-oxo-hexanoyl-ACP:malonyl-[acyl-carrier-protein] C-acyltransferase (decarboxylating) (EC 2.3.1.0), encoded by fig|97138.36.peg.1809 and fig|97138.36.peg.1814.
- Isobutyryl-CoA + ACP ⇌ CoA + H+ + isobutyryl-ACP in the cytosol_0. 2-methylpropionyl-CoA:[acyl-carrier-protein] transferase (EC 2.3.1.0), encoded by fig|97138.36.peg.1811.
- Malonyl-acyl-carrierprotein- + isobutyryl-ACP → CO2 + ACP + 4-methyl-3-oxo-pentanoyl-ACP in the cytosol_0. 2-methylpropionyl-ACP:malonyl-[acyl-carrier-protein] C-acyltransferase (decarboxylating) (EC 2.3.1.0), encoded by fig|97138.36.peg.1809 and fig|97138.36.peg.1814.
- CoA + 2 H+ + 14-methyl-hexa-decanoyl-ACP ⇌ fa12coa + ACP in the cytosol_0. 14-methyl-hexa-decanoyl-ACP:[acyl-carrier-protein] transferase (EC 2.3.1.0), encoded by fig|97138.36.peg.1811.
- fa12coa + 1-anteisoheptadecanoyl-sn-glycerol 3-phosphate → CoA + H+ + 1,2-dianteisoheptadecanoyl-sn-glycerol 3-phosphate in the cytosol_0. anteisoheptadecanoyl-1-acylglycerol-3-phosphate O-acyltransferase (EC 2.3.1.51), encoded by fig|97138.36.peg.2624.
- CTP + 1,2-dianteisoheptadecanoyl-sn-glycerol 3-phosphate ⇌ PPi + H+ + CDP-1,2-dianteisoheptadecanoylglycerol in the cytosol_0. anteisoheptadecanoyl-phosphatidate cytidylyltransferase (EC 2.7.7.41), encoded by fig|97138.36.peg.2040.
- Glycerol-3-phosphate + CDP-1,2-dianteisoheptadecanoylglycerol ⇌ CMP + Dianteisoheptadecanoylphosphatidylglycerophosphate in the cytosol_0. anteisoheptadecanoyl-CDPdiacylglycerol:sn-glycerol-3-phosphate 3-phosphatidyltransferase (EC 2.7.8.5), encoded by fig|97138.36.peg.242.
- Dianteisoheptadecanoylphosphatidylglycerophosphate + H2O → Dianteisoheptadecanoylphosphatidylglycerol + Phosphate + H+ in the cytosol_0. anteisoheptadecanoyl-Phosphatidylglycerophosphate phosphohydrolase (EC 3.1.3.27), encoded by unknown gene.
- 2 Dianteisoheptadecanoylphosphatidylglycerol → Glycerol + Anteisoheptadecanoylcardiolipin (B. subtilis) in the cytosol_0. anteisoheptadecanoyl-cardiolipin synthase, encoded by unknown gene.
- Glycerol-3-phosphate + H+ + Glycerol → Glycerophosphoglycerol + H2O in the cytosol_0. Glycerophosphodiester phosphodiesterase (Glycerophosphoglycerol) (EC 3.1.4.46), encoded by unknown gene.
- H2O + 1-Acyl-sn-glycero-3-phosphoglycerol hexadec-9-enoyl ⇌ H+ + Glycerophosphoglycerol + hexadecenoate in the cytosol_0. Lysophospholipase L1 (2-acylglycerophosphoglycerol, n-C16:1) (periplasm) (EC 3.1.1.5), encoded by fig|97138.36.peg.1434.
- H2O + 2-Acyl-sn-glycero-3-phosphoglycerol dodecanoyl ⇌ H+ + ddca + Glycerophosphoglycerol in the cytosol_0. Lysophospholipase L2 (2-acylglycerophosphoglycerol, n-C12:0) (EC 3.1.1.5), encoded by fig|97138.36.peg.1434.
- H2O + 2-dodecanoyl-sn-glycerol 3-phosphate ⇌ 2 H+ + Glycerol-3-phosphate + ddca in the cytosol_0. Lysophospholipase L2 (2-acylglycerophosphotidate, n-C12:0) (EC 3.1.1.5), encoded by fig|97138.36.peg.1434.
- H2O + 1-dodecanoyl-sn-glycerol 3-phosphate ⇌ H+ + Glycerol-3-phosphate + ddca in the cytosol_0. Lysophospholipase L1 (2-acylglycerophosphotidate, n-C12:0) (periplasm) (EC 3.1.1.5), encoded by fig|97138.36.peg.1434.
- H2O + 2-octadec-11-enoyl-sn-glycerol 3-phosphate ⇌ 2 H+ + Glycerol-3-phosphate + octadecenoate in the cytosol_0. Lysophospholipase L2 (2-acylglycerophosphotidate, n-C18:1) (EC 3.1.1.5), encoded by fig|97138.36.peg.1434.
- H2O + 1-octadec-11-enoyl-sn-glycerol 3-phosphate ⇌ 2 H+ + Glycerol-3-phosphate + octadecenoate in the cytosol_0. Lysophospholipase L1 (2-acylglycerophosphotidate, n-C18:1) (periplasm) (EC 3.1.1.5), encoded by fig|97138.36.peg.1434.
- Glycerol-3-phosphate + CDP-1,2-dianteisopentadecanoylglycerol ⇌ CMP + Dianteisopentadecanoylphosphatidylglycerophosphate in the cytosol_0. anteisopentadecanoyl-CDPdiacylglycerol:sn-glycerol-3-phosphate 3-phosphatidyltransferase (EC 2.7.8.5), encoded by fig|97138.36.peg.242.
- H2O + 1-hexadecanoyl-sn-glycerol 3-phosphate ⇌ 2 H+ + Glycerol-3-phosphate + Palmitate in the cytosol_0. Lysophospholipase L1 (2-acylglycerophosphotidate, n-C16:0) (periplasm) (EC 3.1.1.5), encoded by fig|97138.36.peg.1434.
- Glycerol-3-phosphate + CDP-1,2-dihexadecanoylglycerol ⇌ CMP + Phosphatidylglycerophosphate dihexadecanoyl in the cytosol_0. Phosphatidylglycerol synthase (n-C16:0) (EC 2.7.8.5), encoded by fig|97138.36.peg.242.
- Glycerol-3-phosphate + CDP-1,2-dioctadec-11-enoylglycerol ⇌ CMP + Phosphatidylglycerophosphate dioctadec-11-enoyl in the cytosol_0. Phosphatidylglycerol synthase (n-C18:1) (EC 2.7.8.5), encoded by fig|97138.36.peg.242.
- H2O + 2-octadecanoyl-sn-glycerol 3-phosphate ⇌ 2 H+ + Glycerol-3-phosphate + ocdca in the cytosol_0. Lysophospholipase L2 (2-acylglycerophosphotidate, n-C18:0) (EC 3.1.1.5), encoded by fig|97138.36.peg.1434.
- H2O + 1-octadecanoyl-sn-glycerol 3-phosphate ⇌ H+ + Glycerol-3-phosphate + ocdca in the cytosol_0. Lysophospholipase L1 (2-acylglycerophosphotidate, n-C18:0) (periplasm) (EC 3.1.1.5), encoded by fig|97138.36.peg.1434.
- Glycerol-3-phosphate + CDP-1,2-diisohexadecanoylglycerol ⇌ CMP + Diisohexadecanoylphosphatidylglycerophosphate in the cytosol_0. isohexadecanoyl-CDPdiacylglycerol:sn-glycerol-3-phosphate 3-phosphatidyltransferase (EC 2.7.8.5), encoded by fig|97138.36.peg.242.
- H2O + 2-hexadec-9-enoyl-sn-glycerol 3-phosphate ⇌ 2 H+ + Glycerol-3-phosphate + hexadecenoate in the cytosol_0. Lysophospholipase L2 (2-acylglycerophosphotidate, n-C16:1) (EC 3.1.1.5), encoded by fig|97138.36.peg.1434.
- H2O + 2-hexadecanoyl-sn-glycerol 3-phosphate ⇌ 2 H+ + Glycerol-3-phosphate + Palmitate in the cytosol_0. Lysophospholipase L2 (2-acylglycerophosphotidate, n-C16:0) (EC 3.1.1.5), encoded by fig|97138.36.peg.1434.
- Glycerol-3-phosphate + CDP-1,2-ditetradec-7-enoylglycerol ⇌ CMP + Phosphatidylglycerophosphate ditetradec-7-enoyl in the cytosol_0. Phosphatidylglycerol synthase (n-C14:1) (EC 2.7.8.5), encoded by fig|97138.36.peg.242.
- H2O + 2-tetradecanoyl-sn-glycerol 3-phosphate ⇌ 2 H+ + Glycerol-3-phosphate + Myristic acid in the cytosol_0. Lysophospholipase L2 (2-acylglycerophosphotidate, n-C14:0) (EC 3.1.1.5), encoded by fig|97138.36.peg.1434.
- Glycerol-3-phosphate + CDP-1,2-diisoheptadecanoylglycerol ⇌ CMP + Diisoheptadecanoylphosphatidylglycerophosphate in the cytosol_0. isoheptadecanoyl-CDPdiacylglycerol:sn-glycerol-3-phosphate 3-phosphatidyltransferase (EC 2.7.8.5), encoded by fig|97138.36.peg.242.
- H2O + Diisoheptadecanoylphosphatidylglycerophosphate → H+ + Phosphate + Diisoheptadecanoylphosphatidylglycerol in the cytosol_0. isoheptadecanoyl-Phosphatidylglycerophosphate phosphohydrolase (EC 3.1.3.27), encoded by unknown gene.
- 2 Diisoheptadecanoylphosphatidylglycerol → Isoheptadecanoylcardiolipin (B. subtilis) + Glycerol in the cytosol_0. isoheptadecanoyl-cardiolipin synthase, encoded by unknown gene.
- H2O + 1-hexadec-9-enoyl-sn-glycerol 3-phosphate ⇌ 2 H+ + Glycerol-3-phosphate + hexadecenoate in the cytosol_0. Lysophospholipase L1 (2-acylglycerophosphotidate, n-C16:1) (periplasm) (EC 3.1.1.5), encoded by fig|97138.36.peg.1434.
- Glycerol-3-phosphate + CDP-1,2-diisotetradecanoylglycerol ⇌ CMP + Diisotetradecanoylphosphatidylglycerophosphate in the cytosol_0. isotetradecanoyl-CDPdiacylglycerol:sn-glycerol-3-phosphate 3-phosphatidyltransferase (EC 2.7.8.5), encoded by fig|97138.36.peg.242.
- H2O + 1-tetradecanoyl-sn-glycerol 3-phosphate ⇌ H+ + Glycerol-3-phosphate + Myristic acid in the cytosol_0. Lysophospholipase L1 (2-acylglycerophosphotidate, n-C14:0) (periplasm) (EC 3.1.1.5), encoded by fig|97138.36.peg.1434.
- Glycerol-3-phosphate + CDP-1,2-didodecanoylglycerol ⇌ CMP + Phosphatidylglycerophosphate didodecanoyl in the cytosol_0. Phosphatidylglycerol synthase (n-C12:0) (EC 2.7.8.5), encoded by fig|97138.36.peg.242.
- Glycerol-3-phosphate + CDP-1,2-dihexadec-9-enoylglycerol ⇌ CMP + Phosphatidylglycerophosphate dihexadec-9-enoyl in the cytosol_0. Phosphatidylglycerol synthase (n-C16:1) (EC 2.7.8.5), encoded by fig|97138.36.peg.242.
- fa12coa + Glycerol-3-phosphate → CoA + 1-anteisoheptadecanoyl-sn-glycerol 3-phosphate in the cytosol_0. anteisoheptadecanoyl-glycerol-3-phosphate O-acyltransferase (EC 2.3.1.15), encoded by unknown gene.
- Glycerol-3-phosphate + fa11coa → CoA + 1-isoheptadecanoyl-sn-glycerol 3-phosphate in the cytosol_0. isoheptadecanoyl-glycerol-3-phosphate O-acyltransferase (EC 2.3.1.15), encoded by unknown gene.
- fa11coa + 1-isoheptadecanoyl-sn-glycerol 3-phosphate → CoA + H+ + 1,2-diisoheptadecanoyl-sn-glycerol 3-phosphate in the cytosol_0. isoheptadecanoyl-1-acylglycerol-3-phosphate O-acyltransferase (EC 2.3.1.51), encoded by fig|97138.36.peg.2624.
- CTP + 1,2-diisoheptadecanoyl-sn-glycerol 3-phosphate ⇌ PPi + H+ + CDP-1,2-diisoheptadecanoylglycerol in the cytosol_0. isoheptadecanoyl-phosphatidate cytidylyltransferase (EC 2.7.7.41), encoded by fig|97138.36.peg.2040.
- CDP-1,2-diisoheptadecanoylglycerol + L-Serine → CMP + Diisoheptadecanoylphosphatidylserine + 2 H+ in the cytosol_0. isoheptadecanoyl-CDPdiacylglycerol-serine O-phosphatidyltransferase (EC 2.7.8.8), encoded by unknown gene.
- 2 H+ + Diisoheptadecanoylphosphatidylserine → CO2 + Diisoheptadecanoylphosphatidylethanolamine in the cytosol_0. isoheptadecanoyl-phosphatidylserine decarboxylase (EC 4.1.1.65), encoded by unknown gene.
- ADP + 1,2-diisoheptadecanoyl-sn-glycerol 3-phosphate → ATP + 1,2-Diisoheptadecanoyl-sn-glycerol in the cytosol_0. isoheptadecanoyl-Diacylglycerol kinase (EC 2.7.1.107), encoded by unknown gene.
- UDP-glucose + 1,2-Diisoheptadecanoyl-sn-glycerol → UDP + Monoglucosyl-1,2 diisoheptadecanoylglycerol in the cytosol_0. isoheptadecanoyl-UDP-glucosyltransferase (monoglucosyl), encoded by unknown gene.
- UDP-glucose + Monoglucosyl-1,2 diisoheptadecanoylglycerol → Diglucosyl-1,2 diisoheptadecanoylglycerol + UDP in the cytosol_0. isoheptadecanoyl-UDP-glucosyltransferase (diglucosyl), encoded by unknown gene.
- Diglucosyl-1,2 diisoheptadecanoylglycerol + 24 CDPglycerol → 24 CMP + 24 H+ + Isoheptadecanoyllipoteichoic acid (n=24), linked, unsubstituted in the cytosol_0. isoheptadecanoyl-lipoteichoic acid synthesis (n=24), linked, unsubstituted (EC 2.7.8.12), encoded by unknown gene.
- Isoheptadecanoyllipoteichoic acid (n=24), linked, unsubstituted + 24 UDP-glucose → Isoheptadecanoyllipoteichoic acid (n=24), linked, glucose substituted + 24 UDP in the cytosol_0. isoheptadecanoyl-lipoteichoic acid synthesis (n=24), linked, glucose substituted (EC 2.4.1.52), encoded by unknown gene.
- 24 ATP + Isoheptadecanoyllipoteichoic acid (n=24), linked, unsubstituted + 24 D-Alanine → 48 H+ + 24 PPi + 24 AMP + Isoheptadecanoyllipoteichoic acid (n=24), linked, D-alanine substituted in the cytosol_0. isoheptadecanoyl-lipoteichoic acid synthesis (n=24), unlinked, D-alanine substituted, encoded by unknown gene.
- 24 UDP-N-acetylglucosamine + Isoheptadecanoyllipoteichoic acid (n=24), linked, unsubstituted → Isoheptadecanoyllipoteichoic acid (n=24), linked, N-acetyl-D-glucosamine + 24 UDP in the cytosol_0. isoheptadecanoyl-lipoteichoic acid synthesis (n=24), linked, N-acetylglucosamine substituted (EC 2.7.8.-), encoded by unknown gene.
- H2O + 2-Acyl-sn-glycero-3-phosphoethanolamine tetradecanoyl ⇌ H+ + Glycerophosphoethanolamine + Myristic acid in the cytosol_0. Lysophospholipase L2 (2-acylglycerophosphoethanolamine, n-C14:0) (EC 3.1.1.5), encoded by fig|97138.36.peg.1434.
- H2O + 1-Acyl-sn-glycero-3-phosphoethanolamine hexadec-9-enoyl ⇌ H+ + Glycerophosphoethanolamine + hexadecenoate in the cytosol_0. Lysophospholipase L1 (2-acylglycerophosphoethanolamine, n-C16:1) (periplasm) (EC 3.1.1.5), encoded by fig|97138.36.peg.1434.
- H2O + 2-Acyl-sn-glycero-3-phosphoethanolamine dodecanoyl ⇌ H+ + Glycerophosphoethanolamine + ddca in the cytosol_0. Lysophospholipase L2 (2-acylglycerophosphoethanolamine, n-C12:0) (EC 3.1.1.5), encoded by fig|97138.36.peg.1434.
- H2O + L-2-Lysophosphatidylethanolamine ⇌ H+ + Glycerophosphoethanolamine + octadecenoate in the cytosol_0. Lysophospholipase L1 (2-acylglycerophosphoethanolamine, n-C18:1) (periplasm) (EC 3.1.1.5), encoded by fig|97138.36.peg.1434.
- H2O + 2-Acyl-sn-glycero-3-phosphoethanolamine (n-C16:0) ⇌ H+ + Palmitate + Glycerophosphoethanolamine in the cytosol_0. Lysophospholipase L2 (2-acylglycerophosphoethanolamine, n-C16:0) (EC 3.1.1.5), encoded by fig|97138.36.peg.1434.
- H2O + 1-Acyl-sn-glycero-3-phosphoglycerol hexadecanoyl ⇌ H+ + Palmitate + Glycerophosphoglycerol in the cytosol_0. Lysophospholipase L1 (2-acylglycerophosphoglycerol, n-C16:0) (periplasm) (EC 3.1.1.5), encoded by fig|97138.36.peg.1434.
- H2O + 2-Acyl-sn-glycero-3-phosphoglycerol hexadecanoyl ⇌ H+ + Palmitate + Glycerophosphoglycerol in the cytosol_0. Lysophospholipase L2 (2-acylglycerophosphoglycerol, n-C16:0) (EC 3.1.1.5), encoded by fig|97138.36.peg.1434.
- H2O + 1-Acyl-sn-glycero-3-phosphoethanolamine hexadecanoyl ⇌ H+ + Palmitate + Glycerophosphoethanolamine in the cytosol_0. Lysophospholipase L1 (2-acylglycerophosphoethanolamine, n-C16:0) (periplasm) (EC 3.1.1.5), encoded by fig|97138.36.peg.1434.
- H2O + 2-Acyl-sn-glycero-3-phosphoethanolamine octadec-11-enoyl ⇌ H+ + Glycerophosphoethanolamine + octadecenoate in the cytosol_0. Lysophospholipase L2 (2-acylglycerophosphoethanolamine, n-C18:1) (EC 3.1.1.5), encoded by fig|97138.36.peg.1434.
- H2O + 2-Acyl-sn-glycero-3-phosphoethanolamine (n-C18:0) ⇌ H+ + Glycerophosphoethanolamine + ocdca in the cytosol_0. Lysophospholipase L2 (2-acylglycerophosphoethanolamine, n-C18:0) (EC 3.1.1.5), encoded by fig|97138.36.peg.1434.
- H2O + 1-Acyl-sn-glycero-3-phosphoethanolamine tetradecanoyl ⇌ H+ + Glycerophosphoethanolamine + Myristic acid in the cytosol_0. Lysophospholipase L1 (2-acylglycerophosphoethanolamine, n-C14:0) (periplasm) (EC 3.1.1.5), encoded by fig|97138.36.peg.1434.
- H2O + 1-Acyl-sn-glycero-3-phosphoethanolamine dodecanoyl ⇌ H+ + Glycerophosphoethanolamine + ddca in the cytosol_0. Lysophospholipase L1 (2-acylglycerophosphoethanolamine, n-C12:0) (periplasm) (EC 3.1.1.5), encoded by fig|97138.36.peg.1434.
- H2O + 1-Acyl-sn-glycero-3-phosphoethanolamine tetradec-7-enoyl ⇌ H+ + Glycerophosphoethanolamine + tetradecenoate in the cytosol_0. Lysophospholipase L1 (2-acylglycerophosphoethanolamine, n-C14:1) (periplasm) (EC 3.1.1.5), encoded by fig|97138.36.peg.1434.
- H2O + 2-Acyl-sn-glycero-3-phosphoethanolamine hexadec-9-enoyl ⇌ H+ + Glycerophosphoethanolamine + hexadecenoate in the cytosol_0. Lysophospholipase L2 (2-acylglycerophosphoethanolamine, n-C16:1) (EC 3.1.1.5), encoded by fig|97138.36.peg.1434.
- H2O + 2-Acyl-sn-glycero-3-phosphoglycerol hexadec-9-enoyl ⇌ H+ + Glycerophosphoglycerol + hexadecenoate in the cytosol_0. Lysophospholipase L2 (2-acylglycerophosphoglycerol, n-C16:1) (EC 3.1.1.5), encoded by fig|97138.36.peg.1434.
- H2O + 1-Acyl-sn-glycero-3-phosphoglycerol octadecanoyl ⇌ H+ + ocdca + Glycerophosphoglycerol in the cytosol_0. Lysophospholipase L1 (2-acylglycerophosphoglycerol, n-C18:0) (periplasm) (EC 3.1.1.5), encoded by fig|97138.36.peg.1434.
- H2O + 2-Acyl-sn-glycero-3-phosphoglycerol octadecanoyl ⇌ H+ + ocdca + Glycerophosphoglycerol in the cytosol_0. Lysophospholipase L2 (2-acylglycerophosphoglycerol, n-C18:0) (EC 3.1.1.5), encoded by fig|97138.36.peg.1434.
- ocdca + H+ + 2-Acyl-sn-glycero-3-phosphoethanolamine (n-C18:0) → H2O + phosphatidylethanolamine dioctadecanoyl in the cytosol_0. Phospholipase A1 (phosphatidylethanolamine, n-C18:0) (periplasm) (EC 3.1.1.32), encoded by unknown gene.
- ocdca + H+ + 1-Acyl-sn-glycero-3-phosphoglycerol octadecanoyl → H2O + Phosphatidylglycerol dioctadecanoyl in the cytosol_0. Phospholipase A2 (phosphatidylglycerol, n-C18:0) (periplasm) (EC 3.1.1.4), encoded by unknown gene.
- 2 Phosphatidylglycerol dioctadecanoyl → Glycerol + Stearoylcardiolipin (B. subtilis) in the cytosol_0. stearoyl-cardiolipin synthase, encoded by unknown gene.
- 2-octadecanoyl-sn-glycerol 3-phosphate + H+ + ocdca → 1,2-dioctadecanoyl-sn-glycerol 3-phosphate + H2O in the cytosol_0. Phospholipase A1 (phosphatidate, n-C18:0) (periplasm) (EC 3.1.1.32), encoded by unknown gene.
- H2O + 1-Acyl-sn-glycero-3-phosphoglycerol tetradec-7-enoyl ⇌ H+ + Glycerophosphoglycerol + tetradecenoate in the cytosol_0. Lysophospholipase L1 (2-acylglycerophosphoglycerol, n-C14:1) (periplasm) (EC 3.1.1.5), encoded by fig|97138.36.peg.1434.
- H2O + 2-Acyl-sn-glycero-3-phosphoglycerol tetradecanoyl ⇌ H+ + Glycerophosphoglycerol + Myristic acid in the cytosol_0. Lysophospholipase L2 (2-acylglycerophosphoglycerol, n-C14:0) (EC 3.1.1.5), encoded by fig|97138.36.peg.1434.
- H2O + 2-Acyl-sn-glycero-3-phosphoglycerol octadec-11-enoyl ⇌ H+ + Glycerophosphoglycerol + octadecenoate in the cytosol_0. Lysophospholipase L2 (2-acylglycerophosphoglycerol, n-C18:1) (EC 3.1.1.5), encoded by fig|97138.36.peg.1434.
- H2O + 1-Acyl-sn-glycero-3-phosphoglycerol dodecanoyl ⇌ H+ + ddca + Glycerophosphoglycerol in the cytosol_0. Lysophospholipase L1 (2-acylglycerophosphoglycerol, n-C12:0) (periplasm) (EC 3.1.1.5), encoded by fig|97138.36.peg.1434.
- H2O + 1-Acyl-sn-glycero-3-phosphoglycerol tetradecanoyl ⇌ H+ + Glycerophosphoglycerol + Myristic acid in the cytosol_0. Lysophospholipase L1 (2-acylglycerophosphoglycerol, n-C14:0) (periplasm) (EC 3.1.1.5), encoded by fig|97138.36.peg.1434.
- H2O + 1-Acyl-sn-glycero-3-phosphoglycerol octadec-11-enoyl ⇌ H+ + Glycerophosphoglycerol + octadecenoate in the cytosol_0. Lysophospholipase L1 (2-acylglycerophosphoglycerol, n-C18:1) (periplasm) (EC 3.1.1.5), encoded by fig|97138.36.peg.1434.
- 15 NADP + 7 H2O + octadecenoate + 8 CO2 + 9 CoA → 15 NADPH + 22 H+ + Acetyl-CoA + 8 Malonyl-CoA in the cytosol_0. b-ketoacyl synthetase (n-C18:1), encoded by unknown gene.
- CO2 + Acetyl-CoA + H+ + Reducedferredoxin ⇌ CoA + Pyruvate + Oxidizedferredoxin in the cytosol_0. pyruvate ferredoxin oxidoreductase (EC 1.2.7.1), encoded by fig|97138.36.peg.1642.
- TPP + ALCTT ⇌ Pyruvate + 2-Hydroxyethyl-ThPP in the cytosol_0. 2-Acetolactate pyruvate-lyase (carboxylating) (EC 2.2.1.6), encoded by (fig|97138.36.peg.1478 or fig|97138.36.peg.1465) and (fig|97138.36.peg.1466 or fig|97138.36.peg.1479).
- 2-Oxobutyrate + 2-Hydroxyethyl-ThPP ⇌ TPP + 2-Aceto-2-hydroxybutanoate in the cytosol_0. (S)-2-Aceto-2-hydroxybutanoate pyruvate-lyase (carboxylating) (EC 2.2.1.6), encoded by (fig|97138.36.peg.1466 or fig|97138.36.peg.1479) and (fig|97138.36.peg.1465 or fig|97138.36.peg.1478).
- CO2 + H+ + Succinyl-CoA + Reducedferredoxin ⇌ CoA + 2-Oxoglutarate + Oxidizedferredoxin in the cytosol_0. 2-oxoglutarate synthase (rev) (EC 1.2.7.3), encoded by fig|97138.36.peg.787.
- Acetyl-CoA + Carboxybiotin-carboxyl-carrier protein → Malonyl-CoA + Holo-[carboxylase] in the cytosol_0. Acetyl-CoA:carbon-dioxide ligase (ADP-forming) (EC 6.4.1.2), encoded by fig|97138.36.peg.1805 and fig|97138.36.peg.1804.
- ATP + H2CO3 + Holo-[carboxylase] ⇌ ADP + Phosphate + H+ + Carboxybiotin-carboxyl-carrier protein in the cytosol_0. biotin-carboxyl-carrier-protein:carbon-dioxide ligase (ADP-forming) (EC 6.3.4.14), encoded by unknown gene and fig|97138.36.peg.1806 and fig|97138.36.peg.212 and fig|97138.36.peg.1808.
- Acetyl-CoA + Maltose → CoA + Acetyl-maltose in the cytosol_0. Acetyl-CoA:maltose O-acetyltransferase (EC 2.3.1.79), encoded by fig|97138.36.peg.2820.
- L-Serine + CDP-1,2-dianteisoheptadecanoylglycerol → Dianteisoheptadecanoylphosphatidylserine + CMP + 2 H+ in the cytosol_0. anteisoheptadecanoyl-CDPdiacylglycerol-serine O-phosphatidyltransferase (EC 2.7.8.8), encoded by unknown gene.
- Dianteisoheptadecanoylphosphatidylserine + 2 H+ → Dianteisoheptadecanoylphosphatidylethanolamine + CO2 in the cytosol_0. anteisoheptadecanoyl-phosphatidylserine decarboxylase (EC 4.1.1.65), encoded by unknown gene.
- ADP + 1,2-dianteisoheptadecanoyl-sn-glycerol 3-phosphate → ATP + 1,2-Dianteisoheptadecanoyl-sn-glycerol in the cytosol_0. anteisoheptadecanoyl-Diacylglycerol kinase (EC 2.7.1.107), encoded by unknown gene.
- 1,2-Dianteisoheptadecanoyl-sn-glycerol + UDP-glucose → Monoglucosyl-1,2 dianteisoheptadecanoylglycerol + UDP in the cytosol_0. anteisoheptadecanoyl-UDP-glucosyltransferase (monoglucosyl), encoded by unknown gene.
- Monoglucosyl-1,2 dianteisoheptadecanoylglycerol + UDP-glucose → UDP + Diglucosyl-1,2 dianteisoheptadecanoylglycerol in the cytosol_0. anteisoheptadecanoyl-UDP-glucosyltransferase (diglucosyl), encoded by unknown gene.